1341656.4 (emmamglass/Bacterial_Pathogens_GENRE_Database): Lipopolysaccharide biosynthesis
Organism: Francisella tularensis subsp. tularensis str. SCHU S4 substr. NR-28534
14 reactions and 17 genes.
The model file names no subsystems; reactions are grouped by the subsystem or pathway that their identifiers have in BiGG, VMH, KEGG or MetaCyc, so a group may be only a fragment of its pathway.
Identifiers like ftq:RO31_0798 are KEGG genes, often of other species, which seem to stand in for this genome's matching genes.

reaction | equation | compartment | EC | gene rule | PMID
2-Dehydro-3-deoxy-D-octonate-8-phosphate | H2O + Phosphoenolpyruvate + D-Arabinose5-phosphate -> 3-Deoxy-D-manno-octulosonate8-phosphate + Phosphate | cytosol | 2.5.1.55, 4.1.2.16 | ftq:RO31_0798 | -
3-Deoxy-Manno-Octulosonate-8-Phosphatase | H2O + 3-Deoxy-D-manno-octulosonate8-phosphate -> Phosphate + KDO | cytosol | 3.1.3.45 | ftu:FTT_1027c | -
CTP:3-deoxy-D-manno-octulosonate cytidylyltransferase | KDO + CTP -> CMP-KDO + PPi + H+ | cytosol | 2.7.7.38 | lyj:FKV23_08795 or ftu:FTT_1478c | -
Cmp-3-Deoxy-D-Manno-Oct-2-Ulosonate:(Kdo)-Lipid Iva 3-Deoxy-D-Manno-Oct-2-Ulosonate Transferase | KDO-lipid IV(A) + CMP-KDO <-> kdo2-lipid iva + CMP + H+ | cytosol | 2.4.99.13 | ftu:FTT_1561 | -
LAUROYLACYLTRAN-RXN | Dodecanoyl-ACP + kdo2-lipid iva <-> Lauroyl-KDO2-lipid IV(A) + ACP | cytosol | 2.3.1.-, 2.3.1.241 | ftu:FTT_0231c or ftu:FTT_0232c | -
(3R)-3-Hydroxymyristoyl-[Acyl-Carrier Protein]:Udp-3-O-[(3R)-3-Hydroxymyristoyl]-Alpha-D-Glucosamine N-Acetyltransferase | UDP-2,3-bis(3-hydroxytetradecanoyl)glucosamine + ACP <-> UDP-3-O-(beta-hydroxymyristoyl)-D-glucosamine + HMA | cytosol | 2.3.1.191 | ftu:FTT_1571c or ftu:FTT_0286c | -
LpxC deacetylase | H2O + UDP-3-O-(beta-hydroxymyristoyl)-N-acetylglucosamine <-> Acetate + UDP-3-O-(beta-hydroxymyristoyl)-D-glucosamine | cytosol | 3.5.1.108 | ftq:RO31_0216 | -
(R)-3-Hydroxytetradecanoly-[Acyl-Carrier-Protein]:Udp-N-Acetyl-Glucosamine 3-O-(3-Hydroxytetradecanoyl)Transferase | UDP-N-acetylglucosamine + H+ + HMA <-> UDP-3-O-(beta-hydroxymyristoyl)-N-acetylglucosamine + ACP | cytosol | 2.3.1.129 | ftu:FTT_1569c | -
Cmp-3-Deoxy-D-Manno-Oct-2-Ulosonate:Lipid Iva 3-Deoxy-D-Manno-Oct-2-Ulosonate Transferase | CMP-KDO + Lipid IV(A) <-> KDO-lipid IV(A) + CMP + H+ | cytosol | 2.4.99.12 | ftu:FTT_1561 | -
sedoheptulose 7-phosphate isomerase | Sedoheptulose7-phosphate <-> D-Glycero-D-manno-heptose7-phosphate | cytosol | 5.3.1.28 | ftu:FTT_1681c | -
D-glycero-alpha-D-manno-heptose 7-phosphate aldose-ketose-isomerase | Sedoheptulose7-phosphate <-> (5R)-5-[(1R)-1-hydroxy-2-(phosphonatooxy)ethyl]-alpha-D-lyxopyranose | cytosol | 5.3.1.28 | ftu:FTT_1681c | -
Udp-2,3-Diacylglucosamine Pyrophosphatase | H2O + UDP-2,3-bis(3-hydroxytetradecanoyl)glucosamine -> Lipid X + 2 H+ + UMP | cytosol | 3.6.1.54 | ftu:FTT_0436c | -
Udp-2,3-Bis(3-Hydroxytetradecanoyl)Glucosamine:2,3-Bis-(3-Hydroxytetradecanoyl)-Alpha-D-Glucosaminyl-1-Phosphate 2,3-Bis(3-Hydroxytetradecanoyl)-Glucosaminyltransferase | UDP-2,3-bis(3-hydroxytetradecanoyl)glucosamine + Lipid X <-> Lipid A disaccharide + UDP | cytosol | 2.4.1.182 | bacc:BRDCF_p905 or ftu:FTT_1568c | -
Lipid-A 4'-Kinase | Lipid A disaccharide + ATP <-> ADP + H+ + Lipid IV(A) | cytosol | 2.7.1.130 | nst:Nstercoris_02039 or ftu:FTT_0110 | -